One subsystem of genome-scale metabolic model for Pseudomonas aeruginosa PAO1 (medeirosfilho1/Integration-paeruginosa), a genome-scale metabolic model of Pseudomonas aeruginosa PAO1: 1187 reactions and 48 genes (part 9 of 26).

386. Lipid A GlcNII C3-prime palmitoyltransferase (PG, outer leaflet of ourter membrane)
   Phosphatidylglycerol dihexadecanoyl [periplasm] + Pseudomonas aeruginosa LPS - glycoform1||modified Lipid A|GlcNI-C2-C12:0-secondary-C12:0|GlcNI-C3-C10:0|GlcNII-C2prime-C12:0-secondary-C12:0|GlcNII-C3prime-C10:0|GlcNI-C1-AraN GlcNII-C1prime-AraN [extracellular] → 2-Acyl-sn-glycero-3-phosphoglycerol hexadecanoyl [periplasm] + Pseudomonas aeruginosa LPS - glycoform1||modified Lipid A|GlcNI-C2-C12:0-secondary-C12:0|GlcNI-C3-C10:0|GlcNII-C2prime-C12:0-secondary-C12:0|GlcNII-C3prime-C10:0-secondary-C16:0|GlcNI-C1-AraN GlcNII-C1prime-AraN [extracellular]
   Genes: PA1343
   Note: PROTEIN_ASSOCIATION: PagP
PROTEIN_CLASS: 2.3.1.-
SOURCE: Curation
DGR: null
DGR_ERROR: null
KEGG: null
METACYC: null
BIGG: null
IMO1056: null
KEGG_PATHWAY: null
METACYC_PATHWAY: null
MODELSEED_PATHWAY: null
REFERENCES: null

387. Lipid A GlcNII C3-prime palmitoyltransferase (PC, outer leaflet of ourter membrane)
   Pseudomonas aeruginosa LPS - glycoform1||modified Lipid A|GlcNI-C2-C12:0-secondary-C12:0|GlcNI-C3-C10:0|GlcNII-C2prime-C12:0-secondary-C12:0|GlcNII-C3prime-C10:0|GlcNI-C1-AraN GlcNII-C1prime-AraN [extracellular] + 1,2-Dihexadecanoyl-sn-glycero-3-phosphocholine [periplasm] → Pseudomonas aeruginosa LPS - glycoform1||modified Lipid A|GlcNI-C2-C12:0-secondary-C12:0|GlcNI-C3-C10:0|GlcNII-C2prime-C12:0-secondary-C12:0|GlcNII-C3prime-C10:0-secondary-C16:0|GlcNI-C1-AraN GlcNII-C1prime-AraN [extracellular] + 2-Acyl-sn-glycero-3-phosphocholine hexadecanoyl [periplasm]
   Genes: PA1343
   Note: PROTEIN_ASSOCIATION: PagP
PROTEIN_CLASS: 2.3.1.-
SOURCE: Curation
DGR: null
DGR_ERROR: null
KEGG: null
METACYC: null
BIGG: null
IMO1056: null
KEGG_PATHWAY: null
METACYC_PATHWAY: null
MODELSEED_PATHWAY: null
REFERENCES: null

388. Lipid A GlcNII C3-prime palmitoyltransferase (PE, outer leaflet of ourter membrane)
   phosphatidylethanolamine dihexadecanoyl [periplasm] + Pseudomonas aeruginosa LPS - glycoform1||modified Lipid A|GlcNI-C2-C12:0|GlcNI-C3-C10:0|GlcNII-C2prime-C12:0-secondary-C12:0|GlcNII-C3prime-C10:0|GlcNI-C1-AraN GlcNII-C1prime-AraN [extracellular] → 2-Acyl-sn-glycero-3-phosphoethanolamine (n-C16:0) [periplasm] + Pseudomonas aeruginosa LPS - glycoform1||modified Lipid A|GlcNI-C2-C12:0|GlcNI-C3-C10:0|GlcNII-C2prime-C12:0-secondary-C12:0|GlcNII-C3prime-C10:0-secondary-C16:0|GlcNI-C1-AraN GlcNII-C1prime-AraN [extracellular]
   Genes: PA1343
   Note: PROTEIN_ASSOCIATION: PagP
PROTEIN_CLASS: 2.3.1.-
SOURCE: Curation
DGR: null
DGR_ERROR: null
KEGG: null
METACYC: null
BIGG: null
IMO1056: null
KEGG_PATHWAY: null
METACYC_PATHWAY: null
MODELSEED_PATHWAY: null
REFERENCES: null

389. Lipid A GlcNI C3 C10:0(3-OH) hydrolysis
   H2O [periplasm] + Pseudomonas aeruginosa LPS - glycoform1||modified Lipid A|GlcNI-C2-C12:0|GlcNI-C3-C10:0|GlcNII-C2prime-C12:0-secondary-C12:0|GlcNII-C3prime-C10:0-secondary-C16:0|GlcNI-C1-AraN GlcNII-C1prime-AraN [extracellular] → H+ [periplasm] + Pseudomonas aeruginosa LPS - glycoform1||modified Lipid A|GlcNI-C2-C12:0|GlcNI-C3|GlcNII-C2prime-C12:0-secondary-C12:0|GlcNII-C3prime-C10:0-secondary-C16:0|GlcNI-C1-AraN GlcNII-C1prime-AraN [extracellular] + (R)-3-hydroxydecanoate [periplasm]
   Genes: pagL [PA4661]
   Note: PROTEIN_ASSOCIATION: PagL
PROTEIN_CLASS: 3.1.-.-
SOURCE: Curation
DGR: null
DGR_ERROR: null
KEGG: null
METACYC: null
BIGG: null
IMO1056: null
KEGG_PATHWAY: null
METACYC_PATHWAY: null
MODELSEED_PATHWAY: null
REFERENCES: null

390. Lipid A GlcNII C3-prime palmitoyltransferase (PG, outer leaflet of ourter membrane)
   Phosphatidylglycerol dihexadecanoyl [periplasm] + Pseudomonas aeruginosa LPS - glycoform1||modified Lipid A|GlcNI-C2-C12:0|GlcNI-C3-C10:0|GlcNII-C2prime-C12:0-secondary-C12:0|GlcNII-C3prime-C10:0|GlcNI-C1-AraN GlcNII-C1prime-AraN [extracellular] → 2-Acyl-sn-glycero-3-phosphoglycerol hexadecanoyl [periplasm] + Pseudomonas aeruginosa LPS - glycoform1||modified Lipid A|GlcNI-C2-C12:0|GlcNI-C3-C10:0|GlcNII-C2prime-C12:0-secondary-C12:0|GlcNII-C3prime-C10:0-secondary-C16:0|GlcNI-C1-AraN GlcNII-C1prime-AraN [extracellular]
   Genes: PA1343
   Note: PROTEIN_ASSOCIATION: PagP
PROTEIN_CLASS: 2.3.1.-
SOURCE: Curation
DGR: null
DGR_ERROR: null
KEGG: null
METACYC: null
BIGG: null
IMO1056: null
KEGG_PATHWAY: null
METACYC_PATHWAY: null
MODELSEED_PATHWAY: null
REFERENCES: null

391. Lipid A GlcNII C3-prime palmitoyltransferase (PC, outer leaflet of ourter membrane)
   Pseudomonas aeruginosa LPS - glycoform1||modified Lipid A|GlcNI-C2-C12:0|GlcNI-C3-C10:0|GlcNII-C2prime-C12:0-secondary-C12:0|GlcNII-C3prime-C10:0|GlcNI-C1-AraN GlcNII-C1prime-AraN [extracellular] + 1,2-Dihexadecanoyl-sn-glycero-3-phosphocholine [periplasm] → Pseudomonas aeruginosa LPS - glycoform1||modified Lipid A|GlcNI-C2-C12:0|GlcNI-C3-C10:0|GlcNII-C2prime-C12:0-secondary-C12:0|GlcNII-C3prime-C10:0-secondary-C16:0|GlcNI-C1-AraN GlcNII-C1prime-AraN [extracellular] + 2-Acyl-sn-glycero-3-phosphocholine hexadecanoyl [periplasm]
   Genes: PA1343
   Note: PROTEIN_ASSOCIATION: PagP
PROTEIN_CLASS: 2.3.1.-
SOURCE: Curation
DGR: null
DGR_ERROR: null
KEGG: null
METACYC: null
BIGG: null
IMO1056: null
KEGG_PATHWAY: null
METACYC_PATHWAY: null
MODELSEED_PATHWAY: null
REFERENCES: null

392. Lipid A GlcNII C3-prime palmitoyltransferase (PE, outer leaflet of ourter membrane)
   phosphatidylethanolamine dihexadecanoyl [periplasm] + Pseudomonas aeruginosa LPS - glycoform1||modified Lipid A|GlcNI-C2-C12:0-secondary-C12:0|GlcNI-C3-C10:0|GlcNII-C2prime-C12:0|GlcNII-C3prime-C10:0|GlcNI-C1-AraN [extracellular] → 2-Acyl-sn-glycero-3-phosphoethanolamine (n-C16:0) [periplasm] + Pseudomonas aeruginosa LPS - glycoform1||modified Lipid A|GlcNI-C2-C12:0-secondary-C12:0|GlcNI-C3-C10:0|GlcNII-C2prime-C12:0|GlcNII-C3prime-C10:0-secondary-C16:0|GlcNI-C1-AraN [extracellular]
   Genes: PA1343
   Note: PROTEIN_ASSOCIATION: PagP
PROTEIN_CLASS: 2.3.1.-
SOURCE: Curation
DGR: null
DGR_ERROR: null
KEGG: null
METACYC: null
BIGG: null
IMO1056: null
KEGG_PATHWAY: null
METACYC_PATHWAY: null
MODELSEED_PATHWAY: null
REFERENCES: null

393. Lipid A GlcNI C3 C10:0(3-OH) hydrolysis
   H2O [periplasm] + Pseudomonas aeruginosa LPS - glycoform1||modified Lipid A|GlcNI-C2-C12:0-secondary-C12:0|GlcNI-C3-C10:0|GlcNII-C2prime-C12:0|GlcNII-C3prime-C10:0-secondary-C16:0|GlcNI-C1-AraN [extracellular] → H+ [periplasm] + Pseudomonas aeruginosa LPS - glycoform1||modified Lipid A|GlcNI-C2-C12:0-secondary-C12:0|GlcNI-C3|GlcNII-C2prime-C12:0|GlcNII-C3prime-C10:0-secondary-C16:0|GlcNI-C1-AraN [extracellular] + (R)-3-hydroxydecanoate [periplasm]
   Genes: pagL [PA4661]
   Note: PROTEIN_ASSOCIATION: PagL
PROTEIN_CLASS: 3.1.-.-
SOURCE: Curation
DGR: null
DGR_ERROR: null
KEGG: null
METACYC: null
BIGG: null
IMO1056: null
KEGG_PATHWAY: null
METACYC_PATHWAY: null
MODELSEED_PATHWAY: null
REFERENCES: null

394. Lipid A GlcNII C3-prime palmitoyltransferase (PG, outer leaflet of ourter membrane)
   Phosphatidylglycerol dihexadecanoyl [periplasm] + Pseudomonas aeruginosa LPS - glycoform1||modified Lipid A|GlcNI-C2-C12:0-secondary-C12:0|GlcNI-C3-C10:0|GlcNII-C2prime-C12:0|GlcNII-C3prime-C10:0|GlcNI-C1-AraN [extracellular] → 2-Acyl-sn-glycero-3-phosphoglycerol hexadecanoyl [periplasm] + Pseudomonas aeruginosa LPS - glycoform1||modified Lipid A|GlcNI-C2-C12:0-secondary-C12:0|GlcNI-C3-C10:0|GlcNII-C2prime-C12:0|GlcNII-C3prime-C10:0-secondary-C16:0|GlcNI-C1-AraN [extracellular]
   Genes: PA1343
   Note: PROTEIN_ASSOCIATION: PagP
PROTEIN_CLASS: 2.3.1.-
SOURCE: Curation
DGR: null
DGR_ERROR: null
KEGG: null
METACYC: null
BIGG: null
IMO1056: null
KEGG_PATHWAY: null
METACYC_PATHWAY: null
MODELSEED_PATHWAY: null
REFERENCES: null

395. Lipid A GlcNII C3-prime palmitoyltransferase (PC, outer leaflet of ourter membrane)
   Pseudomonas aeruginosa LPS - glycoform1||modified Lipid A|GlcNI-C2-C12:0-secondary-C12:0|GlcNI-C3-C10:0|GlcNII-C2prime-C12:0|GlcNII-C3prime-C10:0|GlcNI-C1-AraN [extracellular] + 1,2-Dihexadecanoyl-sn-glycero-3-phosphocholine [periplasm] → Pseudomonas aeruginosa LPS - glycoform1||modified Lipid A|GlcNI-C2-C12:0-secondary-C12:0|GlcNI-C3-C10:0|GlcNII-C2prime-C12:0|GlcNII-C3prime-C10:0-secondary-C16:0|GlcNI-C1-AraN [extracellular] + 2-Acyl-sn-glycero-3-phosphocholine hexadecanoyl [periplasm]
   Genes: PA1343
   Note: PROTEIN_ASSOCIATION: PagP
PROTEIN_CLASS: 2.3.1.-
SOURCE: Curation
DGR: null
DGR_ERROR: null
KEGG: null
METACYC: null
BIGG: null
IMO1056: null
KEGG_PATHWAY: null
METACYC_PATHWAY: null
MODELSEED_PATHWAY: null
REFERENCES: null

396. Lipid A GlcNII C3-prime palmitoyltransferase (PE, outer leaflet of ourter membrane)
   phosphatidylethanolamine dihexadecanoyl [periplasm] + Pseudomonas aeruginosa LPS - glycoform1||modified Lipid A|GlcNI-C2-C12:0-secondary-C12:0|GlcNI-C3-C10:0|GlcNII-C2prime-C12:0-secondary-C12:0|GlcNII-C3prime-C10:0|GlcNI-C1-AraN [extracellular] → 2-Acyl-sn-glycero-3-phosphoethanolamine (n-C16:0) [periplasm] + Pseudomonas aeruginosa LPS - glycoform1||modified Lipid A|GlcNI-C2-C12:0-secondary-C12:0|GlcNI-C3-C10:0|GlcNII-C2prime-C12:0-secondary-C12:0|GlcNII-C3prime-C10:0-secondary-C16:0|GlcNI-C1-AraN [extracellular]
   Genes: PA1343
   Note: PROTEIN_ASSOCIATION: PagP
PROTEIN_CLASS: 2.3.1.-
SOURCE: Curation
DGR: null
DGR_ERROR: null
KEGG: null
METACYC: null
BIGG: null
IMO1056: null
KEGG_PATHWAY: null
METACYC_PATHWAY: null
MODELSEED_PATHWAY: null
REFERENCES: null

397. Lipid A GlcNI C3 C10:0(3-OH) hydrolysis
   H2O [periplasm] + Pseudomonas aeruginosa LPS - glycoform1||modified Lipid A|GlcNI-C2-C12:0-secondary-C12:0|GlcNI-C3-C10:0|GlcNII-C2prime-C12:0-secondary-C12:0|GlcNII-C3prime-C10:0-secondary-C16:0|GlcNI-C1-AraN [extracellular] → H+ [periplasm] + Pseudomonas aeruginosa LPS - glycoform1||modified Lipid A|GlcNI-C2-C12:0-secondary-C12:0|GlcNI-C3|GlcNII-C2prime-C12:0-secondary-C12:0|GlcNII-C3prime-C10:0-secondary-C16:0|GlcNI-C1-AraN [extracellular] + (R)-3-hydroxydecanoate [periplasm]
   Genes: pagL [PA4661]
   Note: PROTEIN_ASSOCIATION: PagL
PROTEIN_CLASS: 3.1.-.-
SOURCE: Curation
DGR: null
DGR_ERROR: null
KEGG: null
METACYC: null
BIGG: null
IMO1056: null
KEGG_PATHWAY: null
METACYC_PATHWAY: null
MODELSEED_PATHWAY: null
REFERENCES: null

398. Lipid A GlcNII C3-prime palmitoyltransferase (PG, outer leaflet of ourter membrane)
   Phosphatidylglycerol dihexadecanoyl [periplasm] + Pseudomonas aeruginosa LPS - glycoform1||modified Lipid A|GlcNI-C2-C12:0-secondary-C12:0|GlcNI-C3-C10:0|GlcNII-C2prime-C12:0-secondary-C12:0|GlcNII-C3prime-C10:0|GlcNI-C1-AraN [extracellular] → 2-Acyl-sn-glycero-3-phosphoglycerol hexadecanoyl [periplasm] + Pseudomonas aeruginosa LPS - glycoform1||modified Lipid A|GlcNI-C2-C12:0-secondary-C12:0|GlcNI-C3-C10:0|GlcNII-C2prime-C12:0-secondary-C12:0|GlcNII-C3prime-C10:0-secondary-C16:0|GlcNI-C1-AraN [extracellular]
   Genes: PA1343
   Note: PROTEIN_ASSOCIATION: PagP
PROTEIN_CLASS: 2.3.1.-
SOURCE: Curation
DGR: null
DGR_ERROR: null
KEGG: null
METACYC: null
BIGG: null
IMO1056: null
KEGG_PATHWAY: null
METACYC_PATHWAY: null
MODELSEED_PATHWAY: null
REFERENCES: null

399. Lipid A GlcNII C3-prime palmitoyltransferase (PC, outer leaflet of ourter membrane)
   Pseudomonas aeruginosa LPS - glycoform1||modified Lipid A|GlcNI-C2-C12:0-secondary-C12:0|GlcNI-C3-C10:0|GlcNII-C2prime-C12:0-secondary-C12:0|GlcNII-C3prime-C10:0|GlcNI-C1-AraN [extracellular] + 1,2-Dihexadecanoyl-sn-glycero-3-phosphocholine [periplasm] → Pseudomonas aeruginosa LPS - glycoform1||modified Lipid A|GlcNI-C2-C12:0-secondary-C12:0|GlcNI-C3-C10:0|GlcNII-C2prime-C12:0-secondary-C12:0|GlcNII-C3prime-C10:0-secondary-C16:0|GlcNI-C1-AraN [extracellular] + 2-Acyl-sn-glycero-3-phosphocholine hexadecanoyl [periplasm]
   Genes: PA1343
   Note: PROTEIN_ASSOCIATION: PagP
PROTEIN_CLASS: 2.3.1.-
SOURCE: Curation
DGR: null
DGR_ERROR: null
KEGG: null
METACYC: null
BIGG: null
IMO1056: null
KEGG_PATHWAY: null
METACYC_PATHWAY: null
MODELSEED_PATHWAY: null
REFERENCES: null

400. Lipid A GlcNII C3-prime palmitoyltransferase (PE, outer leaflet of ourter membrane)
   phosphatidylethanolamine dihexadecanoyl [periplasm] + Pseudomonas aeruginosa LPS - glycoform1||modified Lipid A|GlcNI-C2-C12:0|GlcNI-C3-C10:0|GlcNII-C2prime-C12:0|GlcNII-C3prime-C10:0|GlcNI-C1-AraN GlcNII-C1prime-AraN [extracellular] → 2-Acyl-sn-glycero-3-phosphoethanolamine (n-C16:0) [periplasm] + Pseudomonas aeruginosa LPS - glycoform1||modified Lipid A|GlcNI-C2-C12:0|GlcNI-C3-C10:0|GlcNII-C2prime-C12:0|GlcNII-C3prime-C10:0-secondary-C16:0|GlcNI-C1-AraN GlcNII-C1prime-AraN [extracellular]
   Genes: PA1343
   Note: PROTEIN_ASSOCIATION: PagP
PROTEIN_CLASS: 2.3.1.-
SOURCE: Curation
DGR: null
DGR_ERROR: null
KEGG: null
METACYC: null
BIGG: null
IMO1056: null
KEGG_PATHWAY: null
METACYC_PATHWAY: null
MODELSEED_PATHWAY: null
REFERENCES: null

401. Lipid A GlcNI C3 C10:0(3-OH) hydrolysis
   H2O [periplasm] + Pseudomonas aeruginosa LPS - glycoform1||modified Lipid A|GlcNI-C2-C12:0|GlcNI-C3-C10:0|GlcNII-C2prime-C12:0|GlcNII-C3prime-C10:0-secondary-C16:0|GlcNI-C1-AraN GlcNII-C1prime-AraN [extracellular] → H+ [periplasm] + Pseudomonas aeruginosa LPS - glycoform1||modified Lipid A|GlcNI-C2-C12:0|GlcNI-C3|GlcNII-C2prime-C12:0|GlcNII-C3prime-C10:0-secondary-C16:0|GlcNI-C1-AraN GlcNII-C1prime-AraN [extracellular] + (R)-3-hydroxydecanoate [periplasm]
   Genes: pagL [PA4661]
   Note: PROTEIN_ASSOCIATION: PagL
PROTEIN_CLASS: 3.1.-.-
SOURCE: Curation
DGR: null
DGR_ERROR: null
KEGG: null
METACYC: null
BIGG: null
IMO1056: null
KEGG_PATHWAY: null
METACYC_PATHWAY: null
MODELSEED_PATHWAY: null
REFERENCES: null

402. Lipid A GlcNII C3-prime palmitoyltransferase (PG, outer leaflet of ourter membrane)
   Phosphatidylglycerol dihexadecanoyl [periplasm] + Pseudomonas aeruginosa LPS - glycoform1||modified Lipid A|GlcNI-C2-C12:0|GlcNI-C3-C10:0|GlcNII-C2prime-C12:0|GlcNII-C3prime-C10:0|GlcNI-C1-AraN GlcNII-C1prime-AraN [extracellular] → 2-Acyl-sn-glycero-3-phosphoglycerol hexadecanoyl [periplasm] + Pseudomonas aeruginosa LPS - glycoform1||modified Lipid A|GlcNI-C2-C12:0|GlcNI-C3-C10:0|GlcNII-C2prime-C12:0|GlcNII-C3prime-C10:0-secondary-C16:0|GlcNI-C1-AraN GlcNII-C1prime-AraN [extracellular]
   Genes: PA1343
   Note: PROTEIN_ASSOCIATION: PagP
PROTEIN_CLASS: 2.3.1.-
SOURCE: Curation
DGR: null
DGR_ERROR: null
KEGG: null
METACYC: null
BIGG: null
IMO1056: null
KEGG_PATHWAY: null
METACYC_PATHWAY: null
MODELSEED_PATHWAY: null
REFERENCES: null

403. Lipid A GlcNII C3-prime palmitoyltransferase (PC, outer leaflet of ourter membrane)
   Pseudomonas aeruginosa LPS - glycoform1||modified Lipid A|GlcNI-C2-C12:0|GlcNI-C3-C10:0|GlcNII-C2prime-C12:0|GlcNII-C3prime-C10:0|GlcNI-C1-AraN GlcNII-C1prime-AraN [extracellular] + 1,2-Dihexadecanoyl-sn-glycero-3-phosphocholine [periplasm] → Pseudomonas aeruginosa LPS - glycoform1||modified Lipid A|GlcNI-C2-C12:0|GlcNI-C3-C10:0|GlcNII-C2prime-C12:0|GlcNII-C3prime-C10:0-secondary-C16:0|GlcNI-C1-AraN GlcNII-C1prime-AraN [extracellular] + 2-Acyl-sn-glycero-3-phosphocholine hexadecanoyl [periplasm]
   Genes: PA1343
   Note: PROTEIN_ASSOCIATION: PagP
PROTEIN_CLASS: 2.3.1.-
SOURCE: Curation
DGR: null
DGR_ERROR: null
KEGG: null
METACYC: null
BIGG: null
IMO1056: null
KEGG_PATHWAY: null
METACYC_PATHWAY: null
MODELSEED_PATHWAY: null
REFERENCES: null

404. Lipid A GlcNII C3-prime palmitoyltransferase (PE, outer leaflet of ourter membrane)
   phosphatidylethanolamine dihexadecanoyl [periplasm] + Pseudomonas aeruginosa LPS - glycoform1||modified Lipid A|GlcNI-C2-C12:0-secondary-C12:0|GlcNI-C3-C10:0|GlcNII-C2prime-C12:0|GlcNII-C3prime-C10:0|GlcNI-C1-AraN GlcNII-C1prime-AraN [extracellular] → 2-Acyl-sn-glycero-3-phosphoethanolamine (n-C16:0) [periplasm] + Pseudomonas aeruginosa LPS - glycoform1||modified Lipid A|GlcNI-C2-C12:0-secondary-C12:0|GlcNI-C3-C10:0|GlcNII-C2prime-C12:0|GlcNII-C3prime-C10:0-secondary-C16:0|GlcNI-C1-AraN GlcNII-C1prime-AraN [extracellular]
   Genes: PA1343
   Note: PROTEIN_ASSOCIATION: PagP
PROTEIN_CLASS: 2.3.1.-
SOURCE: Curation
DGR: null
DGR_ERROR: null
KEGG: null
METACYC: null
BIGG: null
IMO1056: null
KEGG_PATHWAY: null
METACYC_PATHWAY: null
MODELSEED_PATHWAY: null
REFERENCES: null

405. Lipid A GlcNI C3 C10:0(3-OH) hydrolysis
   H2O [periplasm] + Pseudomonas aeruginosa LPS - glycoform1||modified Lipid A|GlcNI-C2-C12:0-secondary-C12:0|GlcNI-C3-C10:0|GlcNII-C2prime-C12:0|GlcNII-C3prime-C10:0-secondary-C16:0|GlcNI-C1-AraN GlcNII-C1prime-AraN [extracellular] → H+ [periplasm] + Pseudomonas aeruginosa LPS - glycoform1||modified Lipid A|GlcNI-C2-C12:0-secondary-C12:0|GlcNI-C3|GlcNII-C2prime-C12:0|GlcNII-C3prime-C10:0-secondary-C16:0|GlcNI-C1-AraN GlcNII-C1prime-AraN [extracellular] + (R)-3-hydroxydecanoate [periplasm]
   Genes: pagL [PA4661]
   Note: PROTEIN_ASSOCIATION: PagL
PROTEIN_CLASS: 3.1.-.-
SOURCE: Curation
DGR: null
DGR_ERROR: null
KEGG: null
METACYC: null
BIGG: null
IMO1056: null
KEGG_PATHWAY: null
METACYC_PATHWAY: null
MODELSEED_PATHWAY: null
REFERENCES: null

406. Lipid A GlcNII C3-prime palmitoyltransferase (PG, outer leaflet of ourter membrane)
   Phosphatidylglycerol dihexadecanoyl [periplasm] + Pseudomonas aeruginosa LPS - glycoform1||modified Lipid A|GlcNI-C2-C12:0-secondary-C12:0|GlcNI-C3-C10:0|GlcNII-C2prime-C12:0|GlcNII-C3prime-C10:0|GlcNI-C1-AraN GlcNII-C1prime-AraN [extracellular] → 2-Acyl-sn-glycero-3-phosphoglycerol hexadecanoyl [periplasm] + Pseudomonas aeruginosa LPS - glycoform1||modified Lipid A|GlcNI-C2-C12:0-secondary-C12:0|GlcNI-C3-C10:0|GlcNII-C2prime-C12:0|GlcNII-C3prime-C10:0-secondary-C16:0|GlcNI-C1-AraN GlcNII-C1prime-AraN [extracellular]
   Genes: PA1343
   Note: PROTEIN_ASSOCIATION: PagP
PROTEIN_CLASS: 2.3.1.-
SOURCE: Curation
DGR: null
DGR_ERROR: null
KEGG: null
METACYC: null
BIGG: null
IMO1056: null
KEGG_PATHWAY: null
METACYC_PATHWAY: null
MODELSEED_PATHWAY: null
REFERENCES: null

407. Lipid A GlcNII C3-prime palmitoyltransferase (PC, outer leaflet of ourter membrane)
   Pseudomonas aeruginosa LPS - glycoform1||modified Lipid A|GlcNI-C2-C12:0-secondary-C12:0|GlcNI-C3-C10:0|GlcNII-C2prime-C12:0|GlcNII-C3prime-C10:0|GlcNI-C1-AraN GlcNII-C1prime-AraN [extracellular] + 1,2-Dihexadecanoyl-sn-glycero-3-phosphocholine [periplasm] → Pseudomonas aeruginosa LPS - glycoform1||modified Lipid A|GlcNI-C2-C12:0-secondary-C12:0|GlcNI-C3-C10:0|GlcNII-C2prime-C12:0|GlcNII-C3prime-C10:0-secondary-C16:0|GlcNI-C1-AraN GlcNII-C1prime-AraN [extracellular] + 2-Acyl-sn-glycero-3-phosphocholine hexadecanoyl [periplasm]
   Genes: PA1343
   Note: PROTEIN_ASSOCIATION: PagP
PROTEIN_CLASS: 2.3.1.-
SOURCE: Curation
DGR: null
DGR_ERROR: null
KEGG: null
METACYC: null
BIGG: null
IMO1056: null
KEGG_PATHWAY: null
METACYC_PATHWAY: null
MODELSEED_PATHWAY: null
REFERENCES: null

408. Lipid A GlcNII C3-prime palmitoyltransferase (PE, outer leaflet of ourter membrane)
   phosphatidylethanolamine dihexadecanoyl [periplasm] + Pseudomonas aeruginosa LPS - glycoform1||modified Lipid A|GlcNI-C2-C12:0-secondary-C12:0|GlcNI-C3-C10:0|GlcNII-C2prime-C12:0|GlcNII-C3prime-C10:0|GlcNII-C1prime-AraN [extracellular] → 2-Acyl-sn-glycero-3-phosphoethanolamine (n-C16:0) [periplasm] + Pseudomonas aeruginosa LPS - glycoform1||modified Lipid A|GlcNI-C2-C12:0-secondary-C12:0|GlcNI-C3-C10:0|GlcNII-C2prime-C12:0|GlcNII-C3prime-C10:0-secondary-C16:0|GlcNII-C1prime-AraN [extracellular]
   Genes: PA1343
   Note: PROTEIN_ASSOCIATION: PagP
PROTEIN_CLASS: 2.3.1.-
SOURCE: Curation
DGR: null
DGR_ERROR: null
KEGG: null
METACYC: null
BIGG: null
IMO1056: null
KEGG_PATHWAY: null
METACYC_PATHWAY: null
MODELSEED_PATHWAY: null
REFERENCES: null

409. Lipid A GlcNI C3 C10:0(3-OH) hydrolysis
   H2O [periplasm] + Pseudomonas aeruginosa LPS - glycoform1||modified Lipid A|GlcNI-C2-C12:0-secondary-C12:0|GlcNI-C3-C10:0|GlcNII-C2prime-C12:0|GlcNII-C3prime-C10:0-secondary-C16:0|GlcNII-C1prime-AraN [extracellular] → H+ [periplasm] + Pseudomonas aeruginosa LPS - glycoform1||modified Lipid A|GlcNI-C2-C12:0-secondary-C12:0|GlcNI-C3|GlcNII-C2prime-C12:0|GlcNII-C3prime-C10:0-secondary-C16:0|GlcNII-C1prime-AraN [extracellular] + (R)-3-hydroxydecanoate [periplasm]
   Genes: pagL [PA4661]
   Note: PROTEIN_ASSOCIATION: PagL
PROTEIN_CLASS: 3.1.-.-
SOURCE: Curation
DGR: null
DGR_ERROR: null
KEGG: null
METACYC: null
BIGG: null
IMO1056: null
KEGG_PATHWAY: null
METACYC_PATHWAY: null
MODELSEED_PATHWAY: null
REFERENCES: null

410. Lipid A GlcNII C3-prime palmitoyltransferase (PG, outer leaflet of ourter membrane)
   Phosphatidylglycerol dihexadecanoyl [periplasm] + Pseudomonas aeruginosa LPS - glycoform1||modified Lipid A|GlcNI-C2-C12:0-secondary-C12:0|GlcNI-C3-C10:0|GlcNII-C2prime-C12:0|GlcNII-C3prime-C10:0|GlcNII-C1prime-AraN [extracellular] → 2-Acyl-sn-glycero-3-phosphoglycerol hexadecanoyl [periplasm] + Pseudomonas aeruginosa LPS - glycoform1||modified Lipid A|GlcNI-C2-C12:0-secondary-C12:0|GlcNI-C3-C10:0|GlcNII-C2prime-C12:0|GlcNII-C3prime-C10:0-secondary-C16:0|GlcNII-C1prime-AraN [extracellular]
   Genes: PA1343
   Note: PROTEIN_ASSOCIATION: PagP
PROTEIN_CLASS: 2.3.1.-
SOURCE: Curation
DGR: null
DGR_ERROR: null
KEGG: null
METACYC: null
BIGG: null
IMO1056: null
KEGG_PATHWAY: null
METACYC_PATHWAY: null
MODELSEED_PATHWAY: null
REFERENCES: null

411. Lipid A GlcNII C3-prime palmitoyltransferase (PC, outer leaflet of ourter membrane)
   Pseudomonas aeruginosa LPS - glycoform1||modified Lipid A|GlcNI-C2-C12:0-secondary-C12:0|GlcNI-C3-C10:0|GlcNII-C2prime-C12:0|GlcNII-C3prime-C10:0|GlcNII-C1prime-AraN [extracellular] + 1,2-Dihexadecanoyl-sn-glycero-3-phosphocholine [periplasm] → Pseudomonas aeruginosa LPS - glycoform1||modified Lipid A|GlcNI-C2-C12:0-secondary-C12:0|GlcNI-C3-C10:0|GlcNII-C2prime-C12:0|GlcNII-C3prime-C10:0-secondary-C16:0|GlcNII-C1prime-AraN [extracellular] + 2-Acyl-sn-glycero-3-phosphocholine hexadecanoyl [periplasm]
   Genes: PA1343
   Note: PROTEIN_ASSOCIATION: PagP
PROTEIN_CLASS: 2.3.1.-
SOURCE: Curation
DGR: null
DGR_ERROR: null
KEGG: null
METACYC: null
BIGG: null
IMO1056: null
KEGG_PATHWAY: null
METACYC_PATHWAY: null
MODELSEED_PATHWAY: null
REFERENCES: null

412. Lipid A GlcNII C3-prime palmitoyltransferase (PE, outer leaflet of ourter membrane)
   phosphatidylethanolamine dihexadecanoyl [periplasm] + Pseudomonas aeruginosa LPS - glycoform1||modified Lipid A|GlcNI-C2-C12:0|GlcNI-C3-C10:0|GlcNII-C2prime-C12:0|GlcNII-C3prime-C10:0|GlcNI-C1-AraN [extracellular] → 2-Acyl-sn-glycero-3-phosphoethanolamine (n-C16:0) [periplasm] + Pseudomonas aeruginosa LPS - glycoform1||modified Lipid A|GlcNI-C2-C12:0|GlcNI-C3-C10:0|GlcNII-C2prime-C12:0|GlcNII-C3prime-C10:0-secondary-C16:0|GlcNI-C1-AraN [extracellular]
   Genes: PA1343
   Note: PROTEIN_ASSOCIATION: PagP
PROTEIN_CLASS: 2.3.1.-
SOURCE: Curation
DGR: null
DGR_ERROR: null
KEGG: null
METACYC: null
BIGG: null
IMO1056: null
KEGG_PATHWAY: null
METACYC_PATHWAY: null
MODELSEED_PATHWAY: null
REFERENCES: null

413. Lipid A GlcNI C3 C10:0(3-OH) hydrolysis
   H2O [periplasm] + Pseudomonas aeruginosa LPS - glycoform1||modified Lipid A|GlcNI-C2-C12:0|GlcNI-C3-C10:0|GlcNII-C2prime-C12:0|GlcNII-C3prime-C10:0-secondary-C16:0|GlcNI-C1-AraN [extracellular] → H+ [periplasm] + Pseudomonas aeruginosa LPS - glycoform1||modified Lipid A|GlcNI-C2-C12:0|GlcNI-C3|GlcNII-C2prime-C12:0|GlcNII-C3prime-C10:0-secondary-C16:0|GlcNI-C1-AraN [extracellular] + (R)-3-hydroxydecanoate [periplasm]
   Genes: pagL [PA4661]
   Note: PROTEIN_ASSOCIATION: PagL
PROTEIN_CLASS: 3.1.-.-
SOURCE: Curation
DGR: null
DGR_ERROR: null
KEGG: null
METACYC: null
BIGG: null
IMO1056: null
KEGG_PATHWAY: null
METACYC_PATHWAY: null
MODELSEED_PATHWAY: null
REFERENCES: null

414. Lipid A GlcNII C3-prime palmitoyltransferase (PG, outer leaflet of ourter membrane)
   Phosphatidylglycerol dihexadecanoyl [periplasm] + Pseudomonas aeruginosa LPS - glycoform1||modified Lipid A|GlcNI-C2-C12:0|GlcNI-C3-C10:0|GlcNII-C2prime-C12:0|GlcNII-C3prime-C10:0|GlcNI-C1-AraN [extracellular] → 2-Acyl-sn-glycero-3-phosphoglycerol hexadecanoyl [periplasm] + Pseudomonas aeruginosa LPS - glycoform1||modified Lipid A|GlcNI-C2-C12:0|GlcNI-C3-C10:0|GlcNII-C2prime-C12:0|GlcNII-C3prime-C10:0-secondary-C16:0|GlcNI-C1-AraN [extracellular]
   Genes: PA1343
   Note: PROTEIN_ASSOCIATION: PagP
PROTEIN_CLASS: 2.3.1.-
SOURCE: Curation
DGR: null
DGR_ERROR: null
KEGG: null
METACYC: null
BIGG: null
IMO1056: null
KEGG_PATHWAY: null
METACYC_PATHWAY: null
MODELSEED_PATHWAY: null
REFERENCES: null

415. Lipid A GlcNII C3-prime palmitoyltransferase (PC, outer leaflet of ourter membrane)
   Pseudomonas aeruginosa LPS - glycoform1||modified Lipid A|GlcNI-C2-C12:0|GlcNI-C3-C10:0|GlcNII-C2prime-C12:0|GlcNII-C3prime-C10:0|GlcNI-C1-AraN [extracellular] + 1,2-Dihexadecanoyl-sn-glycero-3-phosphocholine [periplasm] → Pseudomonas aeruginosa LPS - glycoform1||modified Lipid A|GlcNI-C2-C12:0|GlcNI-C3-C10:0|GlcNII-C2prime-C12:0|GlcNII-C3prime-C10:0-secondary-C16:0|GlcNI-C1-AraN [extracellular] + 2-Acyl-sn-glycero-3-phosphocholine hexadecanoyl [periplasm]
   Genes: PA1343
   Note: PROTEIN_ASSOCIATION: PagP
PROTEIN_CLASS: 2.3.1.-
SOURCE: Curation
DGR: null
DGR_ERROR: null
KEGG: null
METACYC: null
BIGG: null
IMO1056: null
KEGG_PATHWAY: null
METACYC_PATHWAY: null
MODELSEED_PATHWAY: null
REFERENCES: null

416. Lipid A GlcNII C3-prime palmitoyltransferase (PE, outer leaflet of ourter membrane)
   phosphatidylethanolamine dihexadecanoyl [periplasm] + Pseudomonas aeruginosa LPS - glycoform1||modified Lipid A|GlcNI-C2-C12:0-secondary-C12:0|GlcNI-C3-C10:0|GlcNII-C2prime-C12:0-secondary-C12:0|GlcNII-C3prime-C10:0|GlcNII-C1prime-AraN [extracellular] → 2-Acyl-sn-glycero-3-phosphoethanolamine (n-C16:0) [periplasm] + Pseudomonas aeruginosa LPS - glycoform1||modified Lipid A|GlcNI-C2-C12:0-secondary-C12:0|GlcNI-C3-C10:0|GlcNII-C2prime-C12:0-secondary-C12:0|GlcNII-C3prime-C10:0-secondary-C16:0|GlcNII-C1prime-AraN [extracellular]
   Genes: PA1343
   Note: PROTEIN_ASSOCIATION: PagP
PROTEIN_CLASS: 2.3.1.-
SOURCE: Curation
DGR: null
DGR_ERROR: null
KEGG: null
METACYC: null
BIGG: null
IMO1056: null
KEGG_PATHWAY: null
METACYC_PATHWAY: null
MODELSEED_PATHWAY: null
REFERENCES: null

417. Lipid A GlcNI C3 C10:0(3-OH) hydrolysis
   H2O [periplasm] + Pseudomonas aeruginosa LPS - glycoform1||modified Lipid A|GlcNI-C2-C12:0-secondary-C12:0|GlcNI-C3-C10:0|GlcNII-C2prime-C12:0-secondary-C12:0|GlcNII-C3prime-C10:0-secondary-C16:0|GlcNII-C1prime-AraN [extracellular] → H+ [periplasm] + Pseudomonas aeruginosa LPS - glycoform1||modified Lipid A|GlcNI-C2-C12:0-secondary-C12:0|GlcNI-C3|GlcNII-C2prime-C12:0-secondary-C12:0|GlcNII-C3prime-C10:0-secondary-C16:0|GlcNII-C1prime-AraN [extracellular] + (R)-3-hydroxydecanoate [periplasm]
   Genes: pagL [PA4661]
   Note: PROTEIN_ASSOCIATION: PagL
PROTEIN_CLASS: 3.1.-.-
SOURCE: Curation
DGR: null
DGR_ERROR: null
KEGG: null
METACYC: null
BIGG: null
IMO1056: null
KEGG_PATHWAY: null
METACYC_PATHWAY: null
MODELSEED_PATHWAY: null
REFERENCES: null

418. Lipid A GlcNII C3-prime palmitoyltransferase (PG, outer leaflet of ourter membrane)
   Phosphatidylglycerol dihexadecanoyl [periplasm] + Pseudomonas aeruginosa LPS - glycoform1||modified Lipid A|GlcNI-C2-C12:0-secondary-C12:0|GlcNI-C3-C10:0|GlcNII-C2prime-C12:0-secondary-C12:0|GlcNII-C3prime-C10:0|GlcNII-C1prime-AraN [extracellular] → 2-Acyl-sn-glycero-3-phosphoglycerol hexadecanoyl [periplasm] + Pseudomonas aeruginosa LPS - glycoform1||modified Lipid A|GlcNI-C2-C12:0-secondary-C12:0|GlcNI-C3-C10:0|GlcNII-C2prime-C12:0-secondary-C12:0|GlcNII-C3prime-C10:0-secondary-C16:0|GlcNII-C1prime-AraN [extracellular]
   Genes: PA1343
   Note: PROTEIN_ASSOCIATION: PagP
PROTEIN_CLASS: 2.3.1.-
SOURCE: Curation
DGR: null
DGR_ERROR: null
KEGG: null
METACYC: null
BIGG: null
IMO1056: null
KEGG_PATHWAY: null
METACYC_PATHWAY: null
MODELSEED_PATHWAY: null
REFERENCES: null

419. Lipid A GlcNII C3-prime palmitoyltransferase (PC, outer leaflet of ourter membrane)
   Pseudomonas aeruginosa LPS - glycoform1||modified Lipid A|GlcNI-C2-C12:0-secondary-C12:0|GlcNI-C3-C10:0|GlcNII-C2prime-C12:0-secondary-C12:0|GlcNII-C3prime-C10:0|GlcNII-C1prime-AraN [extracellular] + 1,2-Dihexadecanoyl-sn-glycero-3-phosphocholine [periplasm] → Pseudomonas aeruginosa LPS - glycoform1||modified Lipid A|GlcNI-C2-C12:0-secondary-C12:0|GlcNI-C3-C10:0|GlcNII-C2prime-C12:0-secondary-C12:0|GlcNII-C3prime-C10:0-secondary-C16:0|GlcNII-C1prime-AraN [extracellular] + 2-Acyl-sn-glycero-3-phosphocholine hexadecanoyl [periplasm]
   Genes: PA1343
   Note: PROTEIN_ASSOCIATION: PagP
PROTEIN_CLASS: 2.3.1.-
SOURCE: Curation
DGR: null
DGR_ERROR: null
KEGG: null
METACYC: null
BIGG: null
IMO1056: null
KEGG_PATHWAY: null
METACYC_PATHWAY: null
MODELSEED_PATHWAY: null
REFERENCES: null

420. Lipid A GlcNII C3-prime palmitoyltransferase (PE, outer leaflet of ourter membrane)
   phosphatidylethanolamine dihexadecanoyl [periplasm] + Pseudomonas aeruginosa LPS - glycoform1||modified Lipid A|GlcNI-C2-C12:0-secondary-C12:0|GlcNI-C3-C10:0|GlcNII-C2prime-C12:0-secondary-C12:0(2-OH)|GlcNII-C3prime-C10:0|GlcNI-C1-AraN [extracellular] → 2-Acyl-sn-glycero-3-phosphoethanolamine (n-C16:0) [periplasm] + Pseudomonas aeruginosa LPS - glycoform1||modified Lipid A|GlcNI-C2-C12:0-secondary-C12:0|GlcNI-C3-C10:0|GlcNII-C2prime-C12:0-secondary-C12:0(2-OH)|GlcNII-C3prime-C10:0-secondary-C16:0|GlcNI-C1-AraN [extracellular]
   Genes: PA1343
   Note: PROTEIN_ASSOCIATION: PagP
PROTEIN_CLASS: 2.3.1.-
SOURCE: Curation
DGR: null
DGR_ERROR: null
KEGG: null
METACYC: null
BIGG: null
IMO1056: null
KEGG_PATHWAY: null
METACYC_PATHWAY: null
MODELSEED_PATHWAY: null
REFERENCES: null

421. Lipid A GlcNI C3 C10:0(3-OH) hydrolysis
   H2O [periplasm] + Pseudomonas aeruginosa LPS - glycoform1||modified Lipid A|GlcNI-C2-C12:0-secondary-C12:0|GlcNI-C3-C10:0|GlcNII-C2prime-C12:0-secondary-C12:0(2-OH)|GlcNII-C3prime-C10:0-secondary-C16:0|GlcNI-C1-AraN [extracellular] → H+ [periplasm] + Pseudomonas aeruginosa LPS - glycoform1||modified Lipid A|GlcNI-C2-C12:0-secondary-C12:0|GlcNI-C3|GlcNII-C2prime-C12:0-secondary-C12:0(2-OH)|GlcNII-C3prime-C10:0-secondary-C16:0|GlcNI-C1-AraN [extracellular] + (R)-3-hydroxydecanoate [periplasm]
   Genes: pagL [PA4661]
   Note: PROTEIN_ASSOCIATION: PagL
PROTEIN_CLASS: 3.1.-.-
SOURCE: Curation
DGR: null
DGR_ERROR: null
KEGG: null
METACYC: null
BIGG: null
IMO1056: null
KEGG_PATHWAY: null
METACYC_PATHWAY: null
MODELSEED_PATHWAY: null
REFERENCES: null

422. Lipid A GlcNII C3-prime palmitoyltransferase (PG, outer leaflet of ourter membrane)
   Phosphatidylglycerol dihexadecanoyl [periplasm] + Pseudomonas aeruginosa LPS - glycoform1||modified Lipid A|GlcNI-C2-C12:0-secondary-C12:0|GlcNI-C3-C10:0|GlcNII-C2prime-C12:0-secondary-C12:0(2-OH)|GlcNII-C3prime-C10:0|GlcNI-C1-AraN [extracellular] → 2-Acyl-sn-glycero-3-phosphoglycerol hexadecanoyl [periplasm] + Pseudomonas aeruginosa LPS - glycoform1||modified Lipid A|GlcNI-C2-C12:0-secondary-C12:0|GlcNI-C3-C10:0|GlcNII-C2prime-C12:0-secondary-C12:0(2-OH)|GlcNII-C3prime-C10:0-secondary-C16:0|GlcNI-C1-AraN [extracellular]
   Genes: PA1343
   Note: PROTEIN_ASSOCIATION: PagP
PROTEIN_CLASS: 2.3.1.-
SOURCE: Curation
DGR: null
DGR_ERROR: null
KEGG: null
METACYC: null
BIGG: null
IMO1056: null
KEGG_PATHWAY: null
METACYC_PATHWAY: null
MODELSEED_PATHWAY: null
REFERENCES: null

423. Lipid A GlcNII C3-prime palmitoyltransferase (PC, outer leaflet of ourter membrane)
   Pseudomonas aeruginosa LPS - glycoform1||modified Lipid A|GlcNI-C2-C12:0-secondary-C12:0|GlcNI-C3-C10:0|GlcNII-C2prime-C12:0-secondary-C12:0(2-OH)|GlcNII-C3prime-C10:0|GlcNI-C1-AraN [extracellular] + 1,2-Dihexadecanoyl-sn-glycero-3-phosphocholine [periplasm] → Pseudomonas aeruginosa LPS - glycoform1||modified Lipid A|GlcNI-C2-C12:0-secondary-C12:0|GlcNI-C3-C10:0|GlcNII-C2prime-C12:0-secondary-C12:0(2-OH)|GlcNII-C3prime-C10:0-secondary-C16:0|GlcNI-C1-AraN [extracellular] + 2-Acyl-sn-glycero-3-phosphocholine hexadecanoyl [periplasm]
   Genes: PA1343
   Note: PROTEIN_ASSOCIATION: PagP
PROTEIN_CLASS: 2.3.1.-
SOURCE: Curation
DGR: null
DGR_ERROR: null
KEGG: null
METACYC: null
BIGG: null
IMO1056: null
KEGG_PATHWAY: null
METACYC_PATHWAY: null
MODELSEED_PATHWAY: null
REFERENCES: null

424. Lipid A GlcNII C3-prime palmitoyltransferase (PE, outer leaflet of ourter membrane)
   phosphatidylethanolamine dihexadecanoyl [periplasm] + Pseudomonas aeruginosa LPS - glycoform1||modified Lipid A|GlcNI-C2-C12:0-secondary-C12:0(2-OH)|GlcNI-C3-C10:0|GlcNII-C2prime-C12:0-secondary-C12:0|GlcNII-C3prime-C10:0|GlcNII-C1prime-AraN [extracellular] → 2-Acyl-sn-glycero-3-phosphoethanolamine (n-C16:0) [periplasm] + Pseudomonas aeruginosa LPS - glycoform1||modified Lipid A|GlcNI-C2-C12:0-secondary-C12:0(2-OH)|GlcNI-C3-C10:0|GlcNII-C2prime-C12:0-secondary-C12:0|GlcNII-C3prime-C10:0-secondary-C16:0|GlcNII-C1prime-AraN [extracellular]
   Genes: PA1343
   Note: PROTEIN_ASSOCIATION: PagP
PROTEIN_CLASS: 2.3.1.-
SOURCE: Curation
DGR: null
DGR_ERROR: null
KEGG: null
METACYC: null
BIGG: null
IMO1056: null
KEGG_PATHWAY: null
METACYC_PATHWAY: null
MODELSEED_PATHWAY: null
REFERENCES: null

425. Lipid A GlcNI C3 C10:0(3-OH) hydrolysis
   H2O [periplasm] + Pseudomonas aeruginosa LPS - glycoform1||modified Lipid A|GlcNI-C2-C12:0-secondary-C12:0(2-OH)|GlcNI-C3-C10:0|GlcNII-C2prime-C12:0-secondary-C12:0|GlcNII-C3prime-C10:0-secondary-C16:0|GlcNII-C1prime-AraN [extracellular] → H+ [periplasm] + Pseudomonas aeruginosa LPS - glycoform1||modified Lipid A|GlcNI-C2-C12:0-secondary-C12:0(2-OH)|GlcNI-C3|GlcNII-C2prime-C12:0-secondary-C12:0|GlcNII-C3prime-C10:0-secondary-C16:0|GlcNII-C1prime-AraN [extracellular] + (R)-3-hydroxydecanoate [periplasm]
   Genes: pagL [PA4661]
   Note: PROTEIN_ASSOCIATION: PagL
PROTEIN_CLASS: 3.1.-.-
SOURCE: Curation
DGR: null
DGR_ERROR: null
KEGG: null
METACYC: null
BIGG: null
IMO1056: null
KEGG_PATHWAY: null
METACYC_PATHWAY: null
MODELSEED_PATHWAY: null
REFERENCES: null

426. Lipid A GlcNII C3-prime palmitoyltransferase (PG, outer leaflet of ourter membrane)
   Phosphatidylglycerol dihexadecanoyl [periplasm] + Pseudomonas aeruginosa LPS - glycoform1||modified Lipid A|GlcNI-C2-C12:0-secondary-C12:0(2-OH)|GlcNI-C3-C10:0|GlcNII-C2prime-C12:0-secondary-C12:0|GlcNII-C3prime-C10:0|GlcNII-C1prime-AraN [extracellular] → 2-Acyl-sn-glycero-3-phosphoglycerol hexadecanoyl [periplasm] + Pseudomonas aeruginosa LPS - glycoform1||modified Lipid A|GlcNI-C2-C12:0-secondary-C12:0(2-OH)|GlcNI-C3-C10:0|GlcNII-C2prime-C12:0-secondary-C12:0|GlcNII-C3prime-C10:0-secondary-C16:0|GlcNII-C1prime-AraN [extracellular]
   Genes: PA1343
   Note: PROTEIN_ASSOCIATION: PagP
PROTEIN_CLASS: 2.3.1.-
SOURCE: Curation
DGR: null
DGR_ERROR: null
KEGG: null
METACYC: null
BIGG: null
IMO1056: null
KEGG_PATHWAY: null
METACYC_PATHWAY: null
MODELSEED_PATHWAY: null
REFERENCES: null

427. Lipid A GlcNII C3-prime palmitoyltransferase (PC, outer leaflet of ourter membrane)
   Pseudomonas aeruginosa LPS - glycoform1||modified Lipid A|GlcNI-C2-C12:0-secondary-C12:0(2-OH)|GlcNI-C3-C10:0|GlcNII-C2prime-C12:0-secondary-C12:0|GlcNII-C3prime-C10:0|GlcNII-C1prime-AraN [extracellular] + 1,2-Dihexadecanoyl-sn-glycero-3-phosphocholine [periplasm] → Pseudomonas aeruginosa LPS - glycoform1||modified Lipid A|GlcNI-C2-C12:0-secondary-C12:0(2-OH)|GlcNI-C3-C10:0|GlcNII-C2prime-C12:0-secondary-C12:0|GlcNII-C3prime-C10:0-secondary-C16:0|GlcNII-C1prime-AraN [extracellular] + 2-Acyl-sn-glycero-3-phosphocholine hexadecanoyl [periplasm]
   Genes: PA1343
   Note: PROTEIN_ASSOCIATION: PagP
PROTEIN_CLASS: 2.3.1.-
SOURCE: Curation
DGR: null
DGR_ERROR: null
KEGG: null
METACYC: null
BIGG: null
IMO1056: null
KEGG_PATHWAY: null
METACYC_PATHWAY: null
MODELSEED_PATHWAY: null
REFERENCES: null

428. Lipid A GlcNII C3-prime palmitoyltransferase (PE, outer leaflet of ourter membrane)
   phosphatidylethanolamine dihexadecanoyl [periplasm] + Pseudomonas aeruginosa LPS - glycoform1||modified Lipid A|GlcNI-C2-C12:0-secondary-C12:0|GlcNI-C3-C10:0|GlcNII-C2prime-C12:0-secondary-C12:0|GlcNII-C3prime-C10:0|no AraN [extracellular] → 2-Acyl-sn-glycero-3-phosphoethanolamine (n-C16:0) [periplasm] + Pseudomonas aeruginosa LPS - glycoform1||modified Lipid A|GlcNI-C2-C12:0-secondary-C12:0|GlcNI-C3-C10:0|GlcNII-C2prime-C12:0-secondary-C12:0|GlcNII-C3prime-C10:0-secondary-C16:0|no AraN [extracellular]
   Genes: PA1343
   Note: PROTEIN_ASSOCIATION: PagP
PROTEIN_CLASS: 2.3.1.-
SOURCE: Curation
DGR: null
DGR_ERROR: null
KEGG: null
METACYC: null
BIGG: null
IMO1056: null
KEGG_PATHWAY: null
METACYC_PATHWAY: null
MODELSEED_PATHWAY: null
REFERENCES: null

429. Lipid A GlcNI C3 C10:0(3-OH) hydrolysis
   H2O [periplasm] + Pseudomonas aeruginosa LPS - glycoform1||modified Lipid A|GlcNI-C2-C12:0-secondary-C12:0|GlcNI-C3-C10:0|GlcNII-C2prime-C12:0-secondary-C12:0|GlcNII-C3prime-C10:0-secondary-C16:0|no AraN [extracellular] → H+ [periplasm] + Pseudomonas aeruginosa LPS - glycoform1||modified Lipid A|GlcNI-C2-C12:0-secondary-C12:0|GlcNI-C3|GlcNII-C2prime-C12:0-secondary-C12:0|GlcNII-C3prime-C10:0-secondary-C16:0|no AraN [extracellular] + (R)-3-hydroxydecanoate [periplasm]
   Genes: pagL [PA4661]
   Note: PROTEIN_ASSOCIATION: PagL
PROTEIN_CLASS: 3.1.-.-
SOURCE: Curation
DGR: null
DGR_ERROR: null
KEGG: null
METACYC: null
BIGG: null
IMO1056: null
KEGG_PATHWAY: null
METACYC_PATHWAY: null
MODELSEED_PATHWAY: null
REFERENCES: null

430. Lipid A GlcNII C3-prime palmitoyltransferase (PG, outer leaflet of ourter membrane)
   Phosphatidylglycerol dihexadecanoyl [periplasm] + Pseudomonas aeruginosa LPS - glycoform1||modified Lipid A|GlcNI-C2-C12:0-secondary-C12:0|GlcNI-C3-C10:0|GlcNII-C2prime-C12:0-secondary-C12:0|GlcNII-C3prime-C10:0|no AraN [extracellular] → 2-Acyl-sn-glycero-3-phosphoglycerol hexadecanoyl [periplasm] + Pseudomonas aeruginosa LPS - glycoform1||modified Lipid A|GlcNI-C2-C12:0-secondary-C12:0|GlcNI-C3-C10:0|GlcNII-C2prime-C12:0-secondary-C12:0|GlcNII-C3prime-C10:0-secondary-C16:0|no AraN [extracellular]
   Genes: PA1343
   Note: PROTEIN_ASSOCIATION: PagP
PROTEIN_CLASS: 2.3.1.-
SOURCE: Curation
DGR: null
DGR_ERROR: null
KEGG: null
METACYC: null
BIGG: null
IMO1056: null
KEGG_PATHWAY: null
METACYC_PATHWAY: null
MODELSEED_PATHWAY: null
REFERENCES: null

Subsystem: Lipopolysaccharide biosynthesis